# Biosynthesis of various plant secondary metabolites - Francisella tularensis subsp. holarctica PHIT-FT049
KEGG pathway fto00999
Organism: Francisella tularensis subsp. holarctica PHIT-FT049 (Prokaryotes > Bacteria > other Gammaproteobacteria > Francisella)
The steps and any description are KEGG's general ones. This genome's genes are matched to them by orthology.
Class: Metabolism > Biosynthesis of other secondary metabolites

Reactions:
* L-Methionine => S-Adenosyl-L-methionine. Orthophosphate + Diphosphate + S-Adenosyl-L-methionine <=> ATP + L-Methionine + H2O (R00177, EC 2.5.1.6). Catalysed by S-adenosylmethionine synthetase: X557_08965.
* 3-Dehydroshikimate => 3,5-Dehydroshikimate. 3-Dehydroshikimate + NADP+ <=> 3,5-Dehydroshikimate + NADPH + H+ (R12885, EC 1.1.1.25). Catalysed by shikimate dehydrogenase: X557_00930.
